One subsystem of bin_41 (msysbio/microbetag), a genome-scale metabolic model of an organism or community that the file does not name: 13 reactions and 9 genes.
The model file names no subsystems; reactions are grouped by the subsystem or pathway that their identifiers have in BiGG, VMH, KEGG or MetaCyc, so a group may be only a fragment of its pathway.

- Allantoin + H2O -> Allantoate + H+ in the cytosol. Allantoinase (EC 3.5.2.5), encoded by SCN18_26_2_15_R1_F_scaffold_228_43120_43947__. Rhea 30819, 30820; MetaNetX MNXR95769.
- Allantoate + H2O + 2 H+ -> CO2 + Ammonium + S-ureidoglycine in the cytosol. Allantoate amidinohydrolase, encoded by SCN18_26_2_15_R1_F_scaffold_65_44760_46019__.
- H2O + S-ureidoglycine -> Ammonium + (-)-Ureidoglycolate in the cytosol. Ureidoglycine aminohydrolase, no gene assigned.
- H2O + 2 H+ + (-)-Ureidoglycolate -> CO2 + Glyoxylate + 2 Ammonium in the cytosol. Ureidoglycolate hydrolase (EC 3.5.1.116, 3.5.3.19), no gene assigned. Rhea 19809, 19810; KEGG R00469; MetaNetX MNXR105091.
- N-Carbamoylputrescine + 2 H2O + H+ -> Bicarbonate + Ammonium + Putrescine in the cytosol. N-carbamoylputrescine amidohydrolase, encoded by SCN18_26_2_15_R1_F_scaffold_100_53199_54044__. MetaNetX MNXR96483.
- ATP + Bicarbonate + Urea <-> ADP + Allophanate + H+ + Phosphate in the cytosol. Urea carboxylase (EC 6.3.4.6), encoded by SCN18_26_2_15_R1_F_scaffold_109_108922_109848__. Rhea 20896, 20897; KEGG R00774; MetaNetX MNXR105149.
- Allophanate + H2O + 3 H+ -> 2 CO2 + 2 Ammonium in the cytosol. Allophanate hydrolase (EC 3.5.1.54), encoded by SCN18_26_2_15_R1_F_scaffold_109_108074_108925__ or (SCN18_26_2_15_R1_F_scaffold_109_108074_108925__ and SCN18_26_2_15_R1_F_scaffold_109_108922_109848__). Rhea 19029, 19030; KEGG R00005; MetaNetX MNXR95786.
- CO2 + 5,10-Methylenetetrahydrofolate + NADH + Ammonium -> Glycine + NAD+ + 5,6,7,8-Tetrahydrofolate in the cytosol. Glycine cleavage system, cytosol (EC 1.4.4.2, 1.8.1.4, 2.1.2.10), encoded by SCN18_26_2_15_R1_F_scaffold_65_230327_231523__. Rhea 27758, 27759; KEGG R01221; MetaNetX MNXR100330.
- CO2 + H2O <-> Carbonic acid in the cytosol. Carboxylic acid dissociation, encoded by SCN18_26_2_15_R1_F_scaffold_139_15103_15618__. MetaNetX MNXR138493.
- H+ + NADH + Nitrate -> H2O + NAD+ + Nitrite in the cytosol. Nitrate reductase (NADH) (EC 1.7.1.1, 1.7.1.2), encoded by SCN18_26_2_15_R1_F_scaffold_48_203432_205870__. Rhea 17913, 17914; KEGG R00794; MetaNetX MNXR101964.
- 2 Ferrocytochrome C [cytosol] + 4 H+ [cytosol] + Nitrate [cytosol] -> 2 Ferricytochrome c [cytosol] + H2O [cytosol] + 2 H+ [periplasm] + Nitrite [cytosol]. Nitrate reductase (Cytochrome c) periplasmic, no gene assigned. MetaNetX MNXR138656.
- 2 H+ [periplasm] + Nitrite [periplasm] + 3 Ubiquinol-8 [cytosol] -> 2 H2O [periplasm] + Ammonium [periplasm] + 3 Ubiquinone-8 [cytosol]. Nitrite Reductase (Ubiquinole-8, periplasm), encoded by SCN18_26_2_15_R1_F_scaffold_263_27086_27949__. Rhea 29155, 29156; MetaNetX MNXR102064.
- 2 H+ [periplasm] + 3 Menaquinol 8 [cytosol] + Nitrite [periplasm] -> 2 H2O [periplasm] + 3 Menaquinone 8 [cytosol] + Ammonium [periplasm]. Nitrite Reductase (Menaquinole-8, periplasm), encoded by SCN18_26_2_15_R1_F_scaffold_263_27086_27949__. Rhea 29163, 29164; MetaNetX MNXR102065.

Genes: SCN18_26_2_15_R1_F_scaffold_65_44760_46019__, SCN18_26_2_15_R1_F_scaffold_228_43120_43947__, SCN18_26_2_15_R1_F_scaffold_109_108074_108925__, SCN18_26_2_15_R1_F_scaffold_109_108922_109848__, SCN18_26_2_15_R1_F_scaffold_100_53199_54044__, SCN18_26_2_15_R1_F_scaffold_65_230327_231523__, SCN18_26_2_15_R1_F_scaffold_139_15103_15618__, SCN18_26_2_15_R1_F_scaffold_48_203432_205870__, SCN18_26_2_15_R1_F_scaffold_263_27086_27949__

Subsystem: Nitrogen metabolism